A KEGG organism pathway
Organism: Rhizobium sp. Kim5 (Prokaryotes > Bacteria > Alphaproteobacteria > Rhizobium)
The steps and any description are KEGG's general ones. This genome's genes are matched to them by orthology.

[Reaction sequence 1]
1) beta-D-Glucose 6-phosphate => D-Glucono-1,5-lactone 6-phosphate. beta-D-Glucose 6-phosphate + NADP+ <=> D-Glucono-1,5-lactone 6-phosphate + NADPH + H+ (R02736, EC 1.1.1.363, 1.1.1.49). Catalysed by glucose-6-phosphate 1-dehydrogenase: zwf-1 (Kim5_CH00728), zwf-2 (Kim5_CH01325). Alternatively: beta-D-Glucose 6-phosphate + NAD+ <=> D-Glucono-1,5-lactone 6-phosphate + NADH + H+ (R10907, EC 1.1.1.363). Catalysed by glucose-6-phosphate 1-dehydrogenase: zwf-1, zwf-2.
2) D-Glucono-1,5-lactone 6-phosphate => 6-Phospho-D-gluconate. D-Glucono-1,5-lactone 6-phosphate + H2O <=> 6-Phospho-D-gluconate (R02035, EC 3.1.1.31). Catalysed by 6-phosphogluconolactonase: pgl (Kim5_CH00727).
3) 6-Phospho-D-gluconate => D-Ribulose 5-phosphate. 6-Phospho-D-gluconate + NADP+ <=> D-Ribulose 5-phosphate + CO2 + NADPH + H+ (R01528, EC 1.1.1.44). Catalysed by 6-phosphogluconate dehydrogenase: gnd (Kim5_CH02596), Kim5_CH03814. Alternatively: 6-Phospho-D-gluconate + NAD+ <=> D-Ribulose 5-phosphate + CO2 + NADH + H+ (R10221, EC 1.1.1.343). Catalysed by 6-phosphogluconate dehydrogenase: gnd, Kim5_CH03814.
4) D-Ribulose 5-phosphate <=> D-Xylulose 5-phosphate (R01529, EC 5.1.3.1). Catalysed by ribulose-phosphate 3-epimerase: rpe (Kim5_CH02405).
5) From the product of step 3: D-Ribulose 5-phosphate <=> D-Ribose 5-phosphate. D-Ribose 5-phosphate <=> D-Ribulose 5-phosphate (R01056, EC 5.3.1.6). Catalysed by ribose 5-phosphate isomerase A: rpiA (Kim5_CH02503).
6) D-Ribose 5-phosphate + D-Xylulose 5-phosphate <=> Sedoheptulose 7-phosphate + D-Glyceraldehyde 3-phosphate. Sedoheptulose 7-phosphate + D-Glyceraldehyde 3-phosphate <=> D-Ribose 5-phosphate + D-Xylulose 5-phosphate (R01641, EC 2.2.1.1). Catalysed by transketolase: Kim5_CH02524, Kim5_CH02525, cbbT (Kim5_CH03822), Kim5_PB00345, Kim5_PB00346.
7) Sedoheptulose 7-phosphate + D-Glyceraldehyde 3-phosphate <=> D-Erythrose 4-phosphate + D-Fructose 6-phosphate (R08575, EC 2.2.1.2). Catalysed by transaldolase: tal (Kim5_CH04031).
8) D-Erythrose 4-phosphate + D-Xylulose 5-phosphate <=> D-Fructose 6-phosphate + D-Glyceraldehyde 3-phosphate. D-Fructose 6-phosphate + D-Glyceraldehyde 3-phosphate <=> D-Erythrose 4-phosphate + D-Xylulose 5-phosphate (R01067, EC 2.2.1.1). Catalysed by transketolase: Kim5_CH02524, Kim5_CH02525, cbbT, Kim5_PB00345, Kim5_PB00346.
9) D-Fructose 6-phosphate <=> alpha-D-Glucose 6-phosphate. alpha-D-Glucose 6-phosphate <=> D-Fructose 6-phosphate (R13199, EC 5.3.1.9). Catalysed by glucose-6-phosphate isomerase: pgi (Kim5_CH00506).
10) alpha-D-Glucose 6-phosphate <=> beta-D-Glucose 6-phosphate (R02739, EC 5.3.1.9). Catalysed by glucose-6-phosphate isomerase: pgi.

[Reaction sequence 2]
1) Acetyl-CoA + Oxaloacetate <=> Citrate. Citrate + CoA <=> Acetyl-CoA + H2O + Oxaloacetate (R00351, EC 2.3.3.1). Catalysed by citrate synthase: gltA (Kim5_CH02082), Kim5_CH02295, citA (Kim5_CH02296).
2) Citrate => Isocitrate. Citrate <=> cis-Aconitate + H2O (R01325, EC 4.2.1.3). Catalysed by aconitate hydratase: acnA (Kim5_CH04307). Then: Isocitrate <=> cis-Aconitate + H2O (R01900, EC 4.2.1.3). Catalysed by aconitate hydratase: acnA. Alternatively: Citrate <=> Isocitrate (R01324, EC 4.2.1.3). Catalysed by aconitate hydratase: acnA.
3) Isocitrate => 2-Oxoglutarate. Isocitrate + NADP+ <=> Oxalosuccinate + NADPH + H+ (R01899, EC 1.1.1.42). Catalysed by isocitrate dehydrogenase: icd (Kim5_CH02443). Then: Oxalosuccinate <=> 2-Oxoglutarate + CO2 (R00268, EC 1.1.1.42). Catalysed by isocitrate dehydrogenase: icd. Alternatively: Isocitrate + NADP+ <=> 2-Oxoglutarate + CO2 + NADPH + H+ (R00267, EC 1.1.1.42). Catalysed by isocitrate dehydrogenase: icd.
4) 2-Oxoglutarate + Enzyme N6-(lipoyl)lysine => [Dihydrolipoyllysine-residue succinyltransferase] S-succinyldihydrolipoyllysine. 2-Oxoglutarate + Thiamin diphosphate <=> 3-Carboxy-1-hydroxypropyl-ThPP + CO2 (R00621, EC 1.2.4.2). Catalysed by 2-oxoglutarate dehydrogenase E1 component: sucA (Kim5_CH04248). Then: 3-Carboxy-1-hydroxypropyl-ThPP + Enzyme N6-(lipoyl)lysine <=> [Dihydrolipoyllysine-residue succinyltransferase] S-succinyldihydrolipoyllysine + Thiamin diphosphate (R03316, EC 1.2.4.2). Catalysed by 2-oxoglutarate dehydrogenase E1 component: sucA. Alternatively: 2-Oxoglutarate + Enzyme N6-(lipoyl)lysine <=> [Dihydrolipoyllysine-residue succinyltransferase] S-succinyldihydrolipoyllysine + CO2 (R01700, EC 1.2.4.2). Catalysed by 2-oxoglutarate dehydrogenase E1 component: sucA.
5) [Dihydrolipoyllysine-residue succinyltransferase] S-succinyldihydrolipoyllysine => Succinyl-CoA + Enzyme N6-(dihydrolipoyl)lysine. Succinyl-CoA + Enzyme N6-(dihydrolipoyl)lysine <=> CoA + [Dihydrolipoyllysine-residue succinyltransferase] S-succinyldihydrolipoyllysine (R02570, EC 2.3.1.61). Catalysed by 2-oxoglutarate dehydrogenase E2 component (dihydrolipoamide succinyltransferase): sucB (Kim5_CH04246).
6) Enzyme N6-(dihydrolipoyl)lysine => Enzyme N6-(lipoyl)lysine. Enzyme N6-(dihydrolipoyl)lysine + NAD+ <=> Enzyme N6-(lipoyl)lysine + NADH + H+ (R07618, EC 1.8.1.4). Catalysed by dihydrolipoyl dehydrogenase: lpdA (Kim5_CH02095), Kim5_CH04241, lpdV (Kim5_PD00073).
7) Succinyl-CoA <=> Succinate. ATP + Succinate + CoA <=> ADP + Orthophosphate + Succinyl-CoA (R00405, EC 6.2.1.5). Catalysed by succinyl-CoA synthetase alpha subunit: sucD (Kim5_CH04249); succinyl-CoA synthetase beta subunit: sucC (Kim5_CH04250).
8) Succinate <=> Fumarate. Quinone + Succinate <=> Hydroquinone + Fumarate (R02164, EC 1.3.5.1). Catalysed by succinate dehydrogenase flavoprotein subunit: sdhA (Kim5_CH04255); succinate dehydrogenase iron-sulfur subunit: sdhB (Kim5_CH04254); succinate dehydrogenase cytochrome b subunit: sdhC (Kim5_CH04257); succinate dehydrogenase membrane anchor subunit: sdhD (Kim5_CH04256).
9) Fumarate <=> (S)-Malate. (S)-Malate <=> Fumarate + H2O (R01082, EC 4.2.1.2). Catalysed by fumarate hydratase, class I: fumA (Kim5_CH02510); fumarate hydratase, class II: fumC (Kim5_CH02507).
10) (S)-Malate <=> Oxaloacetate. (S)-Malate + NAD+ <=> Oxaloacetate + NADH + H+ (R00342, EC 1.1.1.37). Catalysed by malate dehydrogenase: mdh (Kim5_CH04251).

[Reaction sequence 3]
1) Glycerone phosphate <=> D-Glyceraldehyde 3-phosphate. D-Glyceraldehyde 3-phosphate <=> Glycerone phosphate (R01015, EC 5.3.1.1). Catalysed by triosephosphate isomerase (TIM): tpiA (Kim5_CH02300).
2) D-Glyceraldehyde 3-phosphate <=> 3-Phospho-D-glyceroyl phosphate. D-Glyceraldehyde 3-phosphate + Orthophosphate + NAD+ <=> 3-Phospho-D-glyceroyl phosphate + NADH + H+ (R01061, EC 1.2.1.12). Catalysed by glyceraldehyde 3-phosphate dehydrogenase (phosphorylating): gap (Kim5_CH03823).
3) 3-Phospho-D-glyceroyl phosphate <=> 3-Phospho-D-glycerate. ATP + 3-Phospho-D-glycerate <=> ADP + 3-Phospho-D-glyceroyl phosphate (R01512, EC 2.7.2.3). Catalysed by phosphoglycerate kinase: pgk (Kim5_CH03827).
4) 3-Phospho-D-glycerate <=> 2-Phospho-D-glycerate. 2-Phospho-D-glycerate <=> 3-Phospho-D-glycerate (R01518, EC 5.4.2.11). Catalysed by 2,3-bisphosphoglycerate-dependent phosphoglycerate mutase: gpmA-1 (Kim5_CH00187), Kim5_CH02478, gpmA-2 (Kim5_PA00195).
5) 2-Phospho-D-glycerate <=> Phosphoenolpyruvate. 2-Phospho-D-glycerate <=> Phosphoenolpyruvate + H2O (R00658, EC 4.2.1.11). Catalysed by enolase 1/2/3: eno-1 (Kim5_CH02088), eno-2 (Kim5_CH02341).
6) Phosphoenolpyruvate => Pyruvate. ATP + Pyruvate <=> ADP + Phosphoenolpyruvate (R00200, EC 2.7.1.40). Catalysed by pyruvate kinase: Kim5_CH03885.

[Reaction sequence 4]
1) Acetyl-CoA + Oxaloacetate <=> Citrate. Reaction R00351 (gltA, Kim5_CH02295, citA), as in step 1 of reaction sequence 2.
2) Citrate => cis-Aconitate. Reaction R01325 (acnA), as in step 2 of reaction sequence 2.
3) cis-Aconitate => Isocitrate. Reaction R01900 (acnA), as in step 2 of reaction sequence 2.
4) Isocitrate => Glyoxylate. Isocitrate <=> Succinate + Glyoxylate (R00479, EC 4.1.3.1). Catalysed by isocitrate/methylisocitrate lyase: aceA (Kim5_CH00738).
5) Acetyl-CoA + Glyoxylate <=> (S)-Malate. (S)-Malate + CoA <=> Acetyl-CoA + H2O + Glyoxylate (R00472, EC 2.3.3.9). Catalysed by malate synthase: glcB (Kim5_CH00053).
6) (S)-Malate <=> Oxaloacetate. Reaction R00342 (mdh), as in step 10 of reaction sequence 2.

[Reaction sequence 5]
1) beta-D-Glucose 6-phosphate => D-Glucono-1,5-lactone 6-phosphate. Reaction R02736 (zwf-1, zwf-2), as in step 1 of reaction sequence 1.
2) D-Glucono-1,5-lactone 6-phosphate => 6-Phospho-D-gluconate. Reaction R02035 (pgl), as in step 2 of reaction sequence 1.
3) 6-Phospho-D-gluconate => 2-Dehydro-3-deoxy-6-phospho-D-gluconate. 6-Phospho-D-gluconate <=> 2-Dehydro-3-deoxy-6-phospho-D-gluconate + H2O (R02036, EC 4.2.1.12). Catalysed by phosphogluconate dehydratase: edd (Kim5_CH00726).
4) 2-Dehydro-3-deoxy-6-phospho-D-gluconate <=> D-Glyceraldehyde 3-phosphate + Pyruvate (R05605, EC 4.1.2.14). Catalysed by 2-dehydro-3-deoxyphosphogluconate aldolase / (4S)-4-hydroxy-2-oxoglutarate aldolase: eda (Kim5_CH03996).

[Reaction sequence 6]
1) Glycine + Lipoylprotein <=> [Protein]-S8-aminomethyldihydrolipoyllysine + CO2 (R03425, EC 1.4.4.2). Catalysed by glycine cleavage system P protein (glycine dehydrogenase): gcvP (Kim5_CH02379).
2) [Protein]-S8-aminomethyldihydrolipoyllysine + Tetrahydrofolate <=> Dihydrolipoylprotein + 5,10-Methylenetetrahydrofolate + Ammonia (R04125, EC 2.1.2.10). Catalysed by glycine cleavage system T protein (aminomethyltransferase): gcvT (Kim5_CH02377).
3) Dihydrolipoylprotein => Lipoylprotein. Dihydrolipoylprotein + NAD+ <=> Lipoylprotein + NADH + H+ (R03815, EC 1.8.1.4). Catalysed by dihydrolipoyl dehydrogenase: lpdA, Kim5_CH04241, lpdV.
4) From the substrate of step 2: Glycine + Tetrahydrofolate => Ammonia + 5,10-Methylenetetrahydrofolate. Glycine + Tetrahydrofolate + NAD+ <=> 5,10-Methylenetetrahydrofolate + Ammonia + CO2 + NADH + H+ (R01221, EC 1.4.1.27). Catalysed by glycine cleavage system P protein (glycine dehydrogenase): gcvP; dihydrolipoyl dehydrogenase: lpdA, Kim5_CH04241, lpdV; glycine cleavage system T protein (aminomethyltransferase): gcvT; glycine cleavage system H protein: gcvH (Kim5_CH02378).

[Reaction sequence 7]
1) 3-Phospho-D-glycerate => 3-Phosphonooxypyruvate. 3-Phospho-D-glycerate + NAD+ <=> 3-Phosphonooxypyruvate + NADH + H+ (R01513, EC 1.1.1.95). Catalysed by D-3-phosphoglycerate dehydrogenase / 2-oxoglutarate reductase: Kim5_CH02335, serA (Kim5_CH03775).
2) 3-Phosphonooxypyruvate => O-Phospho-L-serine. O-Phospho-L-serine + 2-Oxoglutarate <=> 3-Phosphonooxypyruvate + L-Glutamate (R04173, EC 2.6.1.52). Catalysed by phosphoserine aminotransferase: serC (Kim5_CH03776).
3) O-Phospho-L-serine => L-Serine. O-Phospho-L-serine + H2O <=> L-Serine + Orthophosphate (R00582, EC 3.1.3.3). Catalysed by phosphoserine phosphatase: Kim5_CH03001.

[Reaction sequence 8]
1) Propanoyl-CoA => (S)-Methylmalonyl-CoA. ATP + Propanoyl-CoA + HCO3- <=> ADP + Orthophosphate + (S)-Methylmalonyl-CoA (R01859, EC 6.4.1.3). Catalysed by propionyl-CoA carboxylase alpha subunit: pccA (Kim5_CH02361); propionyl-CoA carboxylase beta subunit: pccB (Kim5_CH02367).
2) (S)-Methylmalonyl-CoA => (R)-Methylmalonyl-CoA. (R)-Methylmalonyl-CoA <=> (S)-Methylmalonyl-CoA (R02765, EC 5.1.99.1). Catalysed by methylmalonyl-CoA/ethylmalonyl-CoA epimerase: Kim5_CH01744.
3) (R)-Methylmalonyl-CoA <=> Succinyl-CoA (R00833, EC 5.4.99.2). Catalysed by methylmalonyl-CoA mutase: bhbA (Kim5_PD00484).

[Reaction sequence 9]
1) L-Serine => O-Acetyl-L-serine. L-Serine + Acetyl-CoA <=> O-Acetyl-L-serine + CoA (R00586, EC 2.3.1.30). Catalysed by serine O-acetyltransferase: cysE-1 (Kim5_CH02041), cysE-2 (Kim5_CH03985).
2) O-Acetyl-L-serine + Hydrogen sulfide => L-Cysteine. O-Acetyl-L-serine + Hydrogen sulfide <=> L-Cysteine + Acetate (R00897, EC 2.5.1.47). Catalysed by cysteine synthase: cysK (Kim5_CH00340), cysB (Kim5_CH01915).

[Reaction sequence 10]
1) (S)-Malate <=> Pyruvate + CO2. (S)-Malate + NADP+ <=> Pyruvate + CO2 + NADPH + H+ (R00216, EC 1.1.1.40). Catalysed by malate dehydrogenase (oxaloacetate-decarboxylating)(NADP+): tme (Kim5_CH00409), dme (Kim5_CH02481).
2) Pyruvate => Phosphoenolpyruvate. ATP + Pyruvate + Orthophosphate <=> AMP + Phosphoenolpyruvate + Diphosphate (R00206, EC 2.7.9.1). Catalysed by pyruvate, orthophosphate dikinase: ppdK (Kim5_CH01125).

[Reaction sequence 11 (genes listed for only part of it)]
1) CO2 + D-Ribulose 1,5-bisphosphate => 3-Phospho-D-glycerate. Reaction R00024. No gene is listed for this step.
2) 3-Phospho-D-glycerate <=> 3-Phospho-D-glyceroyl phosphate. Reaction R01512 (pgk), as in step 3 of reaction sequence 3.
3) 3-Phospho-D-glyceroyl phosphate <=> D-Glyceraldehyde 3-phosphate. Reaction R01061 (gap), as in step 2 of reaction sequence 3.
4) D-Glyceraldehyde 3-phosphate <=> Glycerone phosphate. Reaction R01015 (tpiA), as in step 1 of reaction sequence 3.
5) D-Glyceraldehyde 3-phosphate + Glycerone phosphate <=> D-Fructose 1,6-bisphosphate. D-Fructose 1,6-bisphosphate <=> Glycerone phosphate + D-Glyceraldehyde 3-phosphate (R01068, EC 4.1.2.13). Catalysed by fructose-bisphosphate aldolase, class I: Kim5_CH03828.
6) D-Fructose 1,6-bisphosphate => D-Fructose 6-phosphate. Reaction R00762. No gene is listed for this step.
7) D-Fructose 6-phosphate + D-Glyceraldehyde 3-phosphate <=> D-Erythrose 4-phosphate + D-Xylulose 5-phosphate. Reaction R01067 (Kim5_CH02524, Kim5_CH02525, cbbT, Kim5_PB00345, Kim5_PB00346), as in step 8 of reaction sequence 1.
8) D-Erythrose 4-phosphate + Glycerone phosphate => Sedoheptulose 1,7-bisphosphate. Sedoheptulose 1,7-bisphosphate <=> Glycerone phosphate + D-Erythrose 4-phosphate (R01829, EC 4.1.2.13). Catalysed by fructose-bisphosphate aldolase, class I: Kim5_CH03828.
9) From the product of step 7: D-Erythrose 4-phosphate + D-Fructose 6-phosphate <=> Sedoheptulose 7-phosphate + D-Glyceraldehyde 3-phosphate. Reaction R08575 (tal), as in step 7 of reaction sequence 1.
10) From the product of step 8: Sedoheptulose 1,7-bisphosphate => Sedoheptulose 7-phosphate. Reaction R01845. No gene is listed for this step.
11) Sedoheptulose 7-phosphate + D-Glyceraldehyde 3-phosphate <=> D-Ribose 5-phosphate + D-Xylulose 5-phosphate. Reaction R01641 (Kim5_CH02524, Kim5_CH02525, cbbT, Kim5_PB00345, Kim5_PB00346), as in step 6 of reaction sequence 1.
12) D-Ribose 5-phosphate <=> D-Ribulose 5-phosphate. Reaction R01056 (rpiA), as in step 5 of reaction sequence 1.
13) From the product of step 11: D-Xylulose 5-phosphate <=> D-Ribulose 5-phosphate. Reaction R01529 (rpe), as in step 4 of reaction sequence 1.
14) D-Ribulose 5-phosphate => D-Ribulose 1,5-bisphosphate. Reaction R01523. No gene is listed for this step.

[Reaction sequence 12 (genes listed for only part of it)]
1) Acetyl-CoA <=> Pyruvate. Reaction R01196 or R10866. No gene is listed for this step.
2) Pyruvate => Phosphoenolpyruvate. Reaction R00206 (ppdK), as in step 2 of reaction sequence 10.
3) Phosphoenolpyruvate => Oxaloacetate. Orthophosphate + Oxaloacetate <=> H2O + Phosphoenolpyruvate + CO2 (R00345, EC 4.1.1.31). Catalysed by phosphoenolpyruvate carboxylase: ppc (Kim5_CH02334).
- Alternative to steps 2-3: Pyruvate => Oxaloacetate. ATP + Pyruvate + HCO3- <=> ADP + Orthophosphate + Oxaloacetate (R00344, EC 6.4.1.1). Catalysed by pyruvate carboxylase: pyc (Kim5_CH04368).
4) Oxaloacetate <=> (S)-Malate. Reaction R00342 (mdh), as in step 10 of reaction sequence 2.
5) (S)-Malate <=> Fumarate. Reaction R01082 (fumA, fumC), as in step 9 of reaction sequence 2.
6) Fumarate <=> Succinate. Reaction R02164 (sdhA, sdhB, sdhC, sdhD), as in step 8 of reaction sequence 2.
7) Succinate <=> Succinyl-CoA. Reaction R00405 (sucD, sucC), as in step 7 of reaction sequence 2.
8) Succinyl-CoA <=> 2-Oxoglutarate. Reaction R01197. No gene is listed for this step.
9) 2-Oxoglutarate <=> Isocitrate. Reaction R00267 (icd), as in step 3 of reaction sequence 2.
10) Isocitrate => cis-Aconitate. Reaction R01900 (acnA), as in step 2 of reaction sequence 2.
11) cis-Aconitate => Citrate. Reaction R01325 (acnA), as in step 2 of reaction sequence 2.
12) Citrate => (3S)-Citryl-CoA. Reaction R01322. No gene is listed for this step.
13) (3S)-Citryl-CoA => Oxaloacetate + Acetyl-CoA. Reaction R00354. No gene is listed for this step.

[Reaction sequence 13 (genes listed for only part of it)]
1) Glycine => L-Serine. 5,10-Methylenetetrahydrofolate + Glycine + H2O <=> Tetrahydrofolate + L-Serine (R00945, EC 2.1.2.1). Catalysed by glycine hydroxymethyltransferase: glyA (Kim5_CH01637).
2) L-Serine => Hydroxypyruvate. Reaction R00588. No gene is listed for this step.
3) Hydroxypyruvate => D-Glycerate. Reaction R01388. No gene is listed for this step.
4) D-Glycerate => 2-Phospho-D-glycerate. D-Glycerate + ATP <=> 2-Phospho-D-glycerate + ADP (R08572, EC 2.7.1.165). Catalysed by glycerate 2-kinase: ttuD (Kim5_CH01931).
5) 2-Phospho-D-glycerate <=> Phosphoenolpyruvate. Reaction R00658 (eno-1, eno-2), as in step 5 of reaction sequence 3.
6) Phosphoenolpyruvate => Oxaloacetate. Reaction R00345 (ppc), as in step 3 of reaction sequence 12.
7) Oxaloacetate <=> (S)-Malate. Reaction R00342 (mdh), as in step 10 of reaction sequence 2.
8) (S)-Malate => L-Malyl-CoA. Reaction R01256. No gene is listed for this step.
9) L-Malyl-CoA <=> Glyoxylate. Reaction R00473. No gene is listed for this step.
10) Glyoxylate => Glycine. Reaction R00588. No gene is listed for this step.

[Further reactions]
- Acetyl-CoA => Malonyl-CoA. ATP + Acetyl-CoA + HCO3- <=> ADP + Orthophosphate + Malonyl-CoA (R00742, EC 6.4.1.2). Catalysed by acetyl-CoA carboxylase, biotin carboxylase subunit: accC-1 (Kim5_CH02006), accC-2 (Kim5_PD00606); acetyl-CoA carboxylase carboxyl transferase subunit alpha: accA (Kim5_CH04180); acetyl-CoA carboxylase carboxyl transferase subunit beta: accD (Kim5_CH00023); acetyl-CoA carboxylase biotin carboxyl carrier protein: accB-1 (Kim5_CH02007), accB-2 (Kim5_PD00607).
- 3-Hydroxypropionyl-CoA => Propenoyl-CoA. 3-Hydroxypropionyl-CoA <=> Propenoyl-CoA + H2O (R03045, EC 4.2.1.17). Catalysed by 3-hydroxyacyl-CoA dehydrogenase / enoyl-CoA hydratase / 3-hydroxybutyryl-CoA epimerase: fadJ (Kim5_CH00593).
- Crotonoyl-CoA <=> (S)-3-Hydroxybutanoyl-CoA. (S)-3-Hydroxybutanoyl-CoA <=> Crotonoyl-CoA + H2O (R03026, EC 4.2.1.150, 4.2.1.17). Catalysed by short-chain-enoyl-CoA hydratase: Kim5_CH01856; 3-hydroxyacyl-CoA dehydrogenase / enoyl-CoA hydratase / 3-hydroxybutyryl-CoA epimerase: fadJ.
- (S)-3-Hydroxybutanoyl-CoA <=> Acetoacetyl-CoA. (S)-3-Hydroxybutanoyl-CoA + NAD+ <=> Acetoacetyl-CoA + NADH + H+ (R01975, EC 1.1.1.35). Catalysed by 3-hydroxyacyl-CoA dehydrogenase / enoyl-CoA hydratase / 3-hydroxybutyryl-CoA epimerase: fadJ.
- Acetoacetyl-CoA <=> Acetyl-CoA. 2 Acetyl-CoA <=> CoA + Acetoacetyl-CoA (R00238, EC 2.3.1.9). Catalysed by acetyl-CoA C-acetyltransferase: fadA (Kim5_CH00592), phbA (Kim5_CH04384), vraB (Kim5_PC00023), Kim5_PD00068.
- Acetoacetyl-CoA <=> (R)-3-Hydroxybutanoyl-CoA. (R)-3-Hydroxybutanoyl-CoA + NADP+ <=> Acetoacetyl-CoA + NADPH + H+ (R01977, EC 1.1.1.36). Catalysed by acetoacetyl-CoA reductase: phbB (Kim5_CH04385).
- (2S)-Ethylmalonyl-CoA <=> (2R)-Ethylmalonyl-CoA (R09979, EC 5.1.99.1). Catalysed by methylmalonyl-CoA/ethylmalonyl-CoA epimerase: Kim5_CH01744.
- alpha-D-Glucose => alpha-D-Glucose 6-phosphate. ATP + alpha-D-Glucose <=> ADP + alpha-D-Glucose 6-phosphate (R01786, EC 2.7.1.2). Catalysed by glucokinase: glk (Kim5_CH00190).
- Acetate <=> Acetyl phosphate. ATP + Acetate <=> ADP + Acetyl phosphate (R00315, EC 2.7.2.1). Catalysed by acetate kinase: ackA (Kim5_CH03732).
- Acetate => Acetyl-CoA. ATP + Acetate + CoA <=> AMP + Diphosphate + Acetyl-CoA (R00235, EC 6.2.1.1). Catalysed by acetyl-CoA synthetase: Kim5_CH04121, acsA-1 (Kim5_CH04477), acsA-2 (Kim5_PC00505).
- Formate + Tetrahydrofolate => 10-Formyltetrahydrofolate. Tetrahydrofolate + Formate + ATP <=> ADP + Orthophosphate + 10-Formyltetrahydrofolate (R00943, EC 6.3.4.3). Catalysed by formate--tetrahydrofolate ligase: fhs (Kim5_CH03344).
- 10-Formyltetrahydrofolate => 5,10-Methenyltetrahydrofolate. 5,10-Methenyltetrahydrofolate + H2O <=> 10-Formyltetrahydrofolate + H+ (R01655, EC 3.5.4.9). Catalysed by methylenetetrahydrofolate dehydrogenase (NADP+) / methenyltetrahydrofolate cyclohydrolase: folD (Kim5_CH00718).
- 5,10-Methenyltetrahydrofolate => 5,10-Methylenetetrahydrofolate. 5,10-Methylenetetrahydrofolate + NADP+ <=> 5,10-Methenyltetrahydrofolate + NADPH (R01220, EC 1.5.1.5). Catalysed by methylenetetrahydrofolate dehydrogenase (NADP+) / methenyltetrahydrofolate cyclohydrolase: folD.
- 5,10-Methylenetetrahydrofolate => 5-Methyltetrahydrofolate. 5-Methyltetrahydrofolate + NAD+ <=> 5,10-Methylenetetrahydrofolate + NADH + H+ (R07168, EC 1.5.1.54). Catalysed by methylenetetrahydrofolate reductase (NADH): metF (Kim5_CH03086).
- Propanoyl-CoA => Propenoyl-CoA. Electron-transferring flavoprotein + Propanoyl-CoA <=> Reduced electron-transferring flavoprotein + Propenoyl-CoA (R04432, EC 1.3.8.1). Catalysed by butyryl-CoA dehydrogenase: Kim5_PD00069.
- 3-Oxopropanoate => Acetyl-CoA. 3-Oxopropanoate + CoA + NAD+ <=> Acetyl-CoA + CO2 + NADH + H+ (R00705, EC 1.2.1.18, 1.2.1.27). Catalysed by malonate-semialdehyde dehydrogenase (acetylating) / methylmalonate-semialdehyde dehydrogenase: iolA (Kim5_CH00841).
- 3-Oxopropanoate => Acetyl-CoA. 3-Oxopropanoate + CoA + NADP+ <=> Acetyl-CoA + CO2 + NADPH + H+ (R00706, EC 1.2.1.18). Catalysed by malonate-semialdehyde dehydrogenase (acetylating) / methylmalonate-semialdehyde dehydrogenase: iolA.
- 2-Dehydro-3-deoxy-D-gluconate => 2-Dehydro-3-deoxy-6-phospho-D-gluconate. ATP + 2-Dehydro-3-deoxy-D-gluconate <=> ADP + 2-Dehydro-3-deoxy-6-phospho-D-gluconate (R01541, EC 2.7.1.45). Catalysed by 2-dehydro-3-deoxygluconokinase: kdgK (Kim5_CH03370).
- Oxaloacetate => Phosphoenolpyruvate. ATP + Oxaloacetate <=> ADP + Phosphoenolpyruvate + CO2 (R00341, EC 4.1.1.49). Catalysed by phosphoenolpyruvate carboxykinase (ATP): pckA (Kim5_CH00037).
- D-Ribose 5-phosphate <=> 5-Phospho-alpha-D-ribose 1-diphosphate. ATP + D-Ribose 5-phosphate <=> AMP + 5-Phospho-alpha-D-ribose 1-diphosphate (R01049, EC 2.7.6.1). Catalysed by ribose-phosphate pyrophosphokinase: prs (Kim5_CH03286).
- (Z)-But-2-ene-1,2,3-tricarboxylate <=> (2S,3R)-3-Hydroxybutane-1,2,3-tricarboxylate. (2S,3R)-3-Hydroxybutane-1,2,3-tricarboxylate <=> (Z)-But-2-ene-1,2,3-tricarboxylate + H2O (R04425, EC 4.2.1.99). Catalysed by aconitate hydratase A / 2-methylisocitrate dehydratase: acnA.
- Pyruvate => Acetyl-CoA. Pyruvate + CoA + NAD+ <=> Acetyl-CoA + CO2 + NADH + H+ (R00209, EC 1.2.1.104). Catalysed by pyruvate dehydrogenase E1 component subunit alpha: pdhA (Kim5_CH02090); pyruvate dehydrogenase E1 component subunit beta: pdhB (Kim5_CH02091); dihydrolipoyl dehydrogenase: lpdA, Kim5_CH04241, lpdV; pyruvate dehydrogenase E2 component (dihydrolipoyllysine-residue acetyltransferase): pdhC (Kim5_CH02092).
- Butanoyl-CoA => Crotonoyl-CoA. Butanoyl-CoA + FAD <=> FADH2 + Crotonoyl-CoA (R01175, EC 1.3.8.1). Catalysed by butyryl-CoA dehydrogenase: Kim5_PD00069.
- (S)-3-Hydroxybutanoyl-CoA <=> Acetoacetyl-CoA. (S)-3-Hydroxybutanoyl-CoA + NADP+ <=> Acetoacetyl-CoA + NADPH + H+ (R01976, EC 1.1.1.157). Catalysed by 3-hydroxybutyryl-CoA dehydrogenase: hbdA-1 (Kim5_CH02331), hbdA-2 (Kim5_CH04143).
- 2-Oxoglutarate => Succinyl-CoA. 2-Oxoglutarate + CoA + NAD+ <=> Succinyl-CoA + CO2 + NADH + H+ (R08549, EC 1.2.1.105). Catalysed by 2-oxoglutarate dehydrogenase E1 component: sucA; dihydrolipoyl dehydrogenase: lpdA, Kim5_CH04241, lpdV; 2-oxoglutarate dehydrogenase E2 component (dihydrolipoamide succinyltransferase): sucB.
- alpha-D-Glucose 6-phosphate <=> beta-D-Fructose 6-phosphate (R02740, EC 5.3.1.9). Catalysed by glucose-6-phosphate isomerase: pgi.
- L-Serine => Ammonia + Pyruvate. L-Serine <=> Pyruvate + Ammonia (R00220, EC 4.3.1.17, 4.3.1.19). Catalysed by L-serine dehydratase: sdaA (Kim5_CH02328); threonine dehydratase: ilvA (Kim5_CH01899), Kim5_CH03878, eutB (Kim5_PC00186), tdcB (Kim5_PC00525); L-serine/L-threonine ammonia-lyase: Kim5_CH04460.
- Formate => CO2. Formate + NAD+ <=> H+ + CO2 + NADH (R00519, EC 1.17.1.9). Catalysed by formate dehydrogenase major subunit: Kim5_CH04216; formate dehydrogenase iron-sulfur subunit: Kim5_CH04217; formate dehydrogenase subunit delta: Kim5_CH04214; formate dehydrogenase subunit gamma: Kim5_CH04218.
- D-Gluconic acid => 6-Phospho-D-gluconate. ATP + D-Gluconic acid <=> ADP + 6-Phospho-D-gluconate (R01737, EC 2.7.1.12). Catalysed by gluconokinase: idnK-1 (Kim5_CH00850), idnK-2 (Kim5_PD00555).
- Formaldehyde => Formate. S-Formylglutathione + H2O <=> Formate + Glutathione (R00527, EC 3.1.2.12). Catalysed by S-formylglutathione hydrolase: Kim5_PC00371.
- Formaldehyde => Formate. Formaldehyde + NAD+ + H2O <=> Formate + NADH + H+ (R00604, EC 1.2.1.46). Catalysed by glutathione-independent formaldehyde dehydrogenase: fdhA (Kim5_PD00528).
- Formaldehyde => Formate. Glutathione + Formaldehyde <=> S-(Hydroxymethyl)glutathione (R06982, EC 4.4.1.22). Catalysed by S-(hydroxymethyl)glutathione synthase: gfa (Kim5_PC00370).
- Formaldehyde => Formate. S-(Hydroxymethyl)glutathione + NAD+ <=> S-Formylglutathione + NADH + H+ (R06983, EC 1.1.1.284). Catalysed by S-(hydroxymethyl)glutathione dehydrogenase / alcohol dehydrogenase: adhI-1 (Kim5_CH02362), adhI-2 (Kim5_PC00372).
- Formamide => Formate + Ammonia. Formamide + H2O <=> Formate + Ammonia (R00524, EC 3.5.1.49). Catalysed by formamidase: amiF (Kim5_CH03763).
- D-Glucono-1,5-lactone => D-Gluconic acid. D-Glucono-1,5-lactone + H2O <=> D-Gluconic acid (R01519, EC 3.1.1.17). Catalysed by gluconolactonase: Kim5_CH04067, Kim5_PD00514, Kim5_PD00550.

The pathway described above: Carbon metabolism - Rhizobium sp. Kim5
KEGG pathway rhk01200
Class: Pathway map

[Modules complete in this genome]
- Serine biosynthesis, glycerate-3P => serine (M00020)
- Cysteine biosynthesis, serine => cysteine (M00021)
- Citrate cycle, first carbon oxidation, oxaloacetate => 2-oxoglutarate (M00010)
- Citrate cycle, second carbon oxidation, 2-oxoglutarate => oxaloacetate (M00011)
- Glyoxylate cycle (M00012)
- Glycolysis, core module involving three-carbon compounds (M00002)
- Pentose phosphate pathway (Pentose phosphate cycle) (M00004)
- PRPP biosynthesis, ribose-5P => PRPP (M00005)
- Pentose phosphate pathway, oxidative phase, glucose-6P => ribulose-5P (M00006)
- Pentose phosphate pathway, non-oxidative phase, fructose-6P => ribose-5P (M00007)
- Entner-Doudoroff pathway, glucose-6P => glyceraldehyde-3P + pyruvate (M00008)
- Citrate cycle (TCA cycle, Krebs cycle) (M00009)
- Propanoyl-CoA metabolism, propanoyl-CoA => succinyl-CoA (M00741)
- Glycine cleavage system (M00621)
- CAM (Crassulacean acid metabolism), dark (M00168)
- Pyruvate oxidation, pyruvate => acetyl-CoA (M00307)
- CAM (Crassulacean acid metabolism), light (M00169)
